Pentose and glucuronate interconversions in an organism or community that the file does not name
Subsystem of GCF_964063155.1_Pediococcus_parvulus_IOEB-9646_protein_gapfilled_noO2_appliedMedium (Shinzen31/content), a genome-scale metabolic model of an organism or community that the file does not name. It holds 4 reactions and 7 genes.
The model file names no subsystems; reactions are grouped by the subsystem or pathway that their identifiers have in BiGG, VMH, KEGG or MetaCyc, so a group may be only a fragment of its pathway.

reaction | equation | compartment | EC | gene rule | PMID
L-lyxose aldose-ketose-isomerase | L-Lyxulose <-> L-Lyxose | cytosol | 5.3.1.- | WP_367365474.1 | -
UTP:alpha-D-glucose-1-phosphate uridylyltransferase | UTP + Glucose-1-phosphate -> PPi + UDP-glucose | cytosol | 2.7.7.9 | WP_057784347.1 | -
L-Arabitol:NADP+ 1-oxidoreductase | L-Lyxitol + NADP <-> L-Arabinose + NADPH + H+ | cytosol | 1.1.1.21 | WP_068807006.1 or WP_068806390.1 or WP_367366058.1 or WP_057784435.1 | -
ATP:L-xylulose 1-phosphotransferase | ATP + L-Lyxulose -> L-Xylulose 1-phosphate + ADP + H+ | cytosol | 2.7.1.5 | WP_367365475.1 | -

Genes: WP_367365474.1, WP_057784347.1, WP_068807006.1, WP_068806390.1, WP_367366058.1, WP_057784435.1, WP_367365475.1